One subsystem of SRR9205593.asm1 (Gibbons-Lab/2021_microbiome_course_data), a genome-scale metabolic model of an organism or community that the file does not name: 8 reactions and 10 genes.
The model file names no subsystems; reactions are grouped by the subsystem or pathway that their identifiers have in BiGG, VMH, KEGG or MetaCyc, so a group may be only a fragment of its pathway.

reaction | equation | compartment | EC | gene rule | PMID
A6PAG | ATP + D-Galactose => ADP + D-Galactose 6-phosphate + H+ | cytosol | - | k141_91_53 | -
A6PAG2 | ATP + Beta D-Galactose => ADP + D-Galactose 6-phosphate + H+ | cytosol | - | k141_91_53 | -
CD6P | CTP + D-Fructose 6-phosphate => CDP + D-Fructose 1,6-bisphosphate + H+ | cytosol | - | k141_47_83 | -
D Fructose 1 phosphate D glyceraldehyde 3 phosphate lyase | D-Fructose 1-phosphate <=> Dihydroxyacetone phosphate + D-Glyceraldehyde | cytosol | 4.1.2.13 | k141_33_27 | -
ID6P | D-Fructose 6-phosphate + ITP => D-Fructose 1,6-bisphosphate + H+ + IDP | cytosol | - | k141_47_83 | -
Mannose 1 phosphate guanylyltransferase | GTP + H+ + D-Mannose 1-phosphate => GDP-D-mannose + Diphosphate | cytosol | 2.7.7.13 | k141_100_132 or k141_3_67 or k141_92_112 | -
D sorbitol dehydrogenase  D fructose producing | NAD+ + D-Sorbitol => D-Fructose + H+ + NADH | cytosol | 1.1.1.14, 1.1.1.15 | k141_44_152 or k141_7_20 or k141_85_63 or k141_85_83 | -
UTP:D-fructose-6-phosphate 1-phosphotransferase EC:2.7.1.11 | D-Fructose 6-phosphate + UTP => D-Fructose 1,6-bisphosphate + H+ + UDP | cytosol | - | k141_47_83 | -

Subsystem: Fructose and mannose metabolism